Organism: Mus musculus
Category: Metabolic
Propagated by homology from PW019144

Reactions among these elements:
1. Dihydroxyacetone phosphate + NADH => Glycerol 3-phosphate + NAD; catalysed by Glycerol-3-phosphate dehydrogenase [NAD(+)], cytoplasmic (Gpd1)
2. Stearoyl-CoA + Glycerol 3-phosphate => Coenzyme A + LysoPA(18:0/0:0); catalysed by Glycerol-3-phosphate acyltransferase (Gpam), glycerol-3-phosphate acyltransferase
3. LysoPA(18:0/0:0) + Pentadecanoyl-CoA => Coenzyme A + PA(18:0/15:0); catalysed by 1-Acyl-sn-glycerol-3-phosphate acyltransferase
4. PA(18:0/15:0) + Water => DG(18:0/15:0/0:0) + Phosphate; catalysed by Phosphatidate phosphatase
5. DG(18:0/15:0/0:0) + cis-Vaccenoyl-CoA => TG(18:0/15:0/18:1(11Z)) + Coenzyme A; catalysed by Diacylglycerol O-acyltransferase

Proteins:
Glycerol-3-phosphate dehydrogenase [NAD(+)], cytoplasmic (Gpd1, P13707)

Metabolites:
cis-Vaccenoyl-CoA; Coenzyme A; DG(18:0/15:0/0:0); Dihydroxyacetone phosphate; Glycerol 3-phosphate; Hydrogen Ion; LysoPA(18:0/0:0); NAD; NADH; PA(18:0/15:0); Pentadecanoyl-CoA; Phosphate; Stearoyl-CoA; TG(18:0/15:0/18:1(11Z)); Water

Description:
A triglyceride (TG, triacylglycerol, TAG, or triacylglyceride) is an ester derived from glycerol and three fatty acids. Triglycerides are the main constituents of body fat in humans and other animals, as well as vegetable fat. They are also present in the blood to enable the bidirectional transference of adipose fat and blood glucose from the liver, and are a major component of human skin oils. (Wikipedia) De novo biosynthesis of triglycerides is also known as the phosphatidic acid pathway, and it is mainly associated with the liver and adipose tissue. All membrane-localized enzymes are coloured dark green in the image. First, dihydroxyacetone phosphate (or glycerone phosphate) from glycolysis is used by the cytosolic enzyme glycerol-3-phosphate dehydrogenase [NAD(+)] to synthesize sn-glycerol 3-phosphate. Second, the mitochondrial outer membrane enzyme glycerol-3-phosphate acyltransferase esterifies an acyl-group to the sn-1 position of sn-glycerol 3-phosphate to form 1-acyl-sn-glycerol 3-phosphate (lysophosphatidic acid or LPA). The next three steps are localized to the endoplasmic reticulum membrane. The enzyme 1-acyl-sn-glycerol-3-phosphate acyltransferase converts LPA into phosphatidic acid (1,2-diacyl-sn-glycerol 3-phosphate) by esterifying an acyl-group to the sn-2 position of the glycerol backbone. Next, magnesium-dependent phosphatidate phosphatase catalyzes the conversion of phosphatidic acid into diacylglycerol. Last, the enzyme diacylglycerol O-acyltransferase synthesizes triacylglycerol from diacylglycerol and a fatty acyl-CoA.

Pathway: De Novo Triacylglycerol Biosynthesis TG(18:0/15:0/18:1(11Z)) (PW134684)